Path2Models BMID000000142389: Tryptophan metabolism
Organism: Arthrospira platensis (strain NIES-39 / IAM M-135)
4 reactions and 2 genes.
The model assigns no subsystems; reactions are grouped by the KEGG pathway of their KEGG reaction, so a group may be only a fragment of its pathway. Arrows are two-way because the pipeline did not curate directions.

- CoA + acetoacetyl-CoA(4-) <-> 2 acetyl-CoA(4-) in the intracellular. Acetyl-CoA:acetyl-CoA C-acetyltransferase (EC 2.3.1.16, 2.3.1.9), encoded by NIES39_L00350. KEGG R00238.
- H2O + N-formylanthranilate <-> H(+) + anthranilate + formate in the intracellular. N-Formylanthranilate amidohydrolase (EC 3.5.1.9), encoded by NIES39_A01570. KEGG R00988.
- H(+) + L-kynurenine zwitterion + formate <-> N-formyl-L-kynurenine zwitterion + H2O in the intracellular. N-Formyl-L-kynurenine amidohydrolase (EC 3.5.1.9), encoded by NIES39_A01570. KEGG R01959.
- H2O + 5-hydroxy-N-formylkynurenine <-> H(+) + 5-hydroxy-L-kynurenine + formate in the intracellular. Aryl-formylamine amidohydrolase (EC 3.5.1.9), encoded by NIES39_A01570. KEGG R04911.